SRR9205876.asm1 (Gibbons-Lab/2021_microbiome_course_data): One carbon pool by folate
Organism: an organism or community that the file does not name
3 reactions and 5 genes.
The model file names no subsystems; reactions are grouped by the subsystem or pathway that their identifiers have in BiGG, VMH, KEGG or MetaCyc, so a group may be only a fragment of its pathway.

- 7,8-Dihydrofolate + H+ + NADH → NAD+ + 5,6,7,8-Tetrahydrofolate in the cytosol. Dihydrofolate reductase (NAD+) (EC 1.5.1.3), encoded by k141_27_133 or k141_27_134.
- S Aminomethyldihydrolipoylprotein CH6NS2X + 5,6,7,8-Tetrahydrofolate → Dihydrolipolprotein H2S2X + 5,10-Methylenetetrahydrofolate + Ammonium in the cytosol. Glycine cleavage complex (EC 2.1.2.10), encoded by k141_27_208 or k141_47_403.
- N1-(5-Phospho-D-ribosyl)glycinamide + H2O + 5,10-Methenyltetrahydrofolate → N2-Formyl-N1-(5-phospho-D-ribosyl)glycinamide + 2 H+ + 5,6,7,8-Tetrahydrofolate in the cytosol. FGFT_1, encoded by k141_27_16.